A KEGG organism pathway
Organism: Caulobacter sp. NIBR1757 (Prokaryotes > Bacteria > Alphaproteobacteria > Caulobacter)
Genes are placed on KEGG's reference pathway by orthology. The organism may not use every step.
Only part of this genome's gene assignments is listed here.

Reaction sequence 1:
1) Acetyl-[acyl-carrier protein] + Malonyl-[acyl-carrier protein] => Acetoacetyl-[acp]. Acetyl-[acyl-carrier protein] + Malonyl-[acyl-carrier protein] <=> Acetoacetyl-[acp] + CO2 + Acyl-carrier protein (R04355, EC 2.3.1.179). Catalysed by 3-oxoacyl-[acyl-carrier-protein] synthase II: fabF_1 (AMEJIAPC_02092), fabB_2 (AMEJIAPC_03498).
2) Acetoacetyl-[acp] => (3R)-3-Hydroxybutanoyl-[acyl-carrier protein]. (3R)-3-Hydroxybutanoyl-[acyl-carrier protein] + NADP+ <=> Acetoacetyl-[acp] + NADPH + H+ (R04533, EC 1.1.1.100). Catalysed by 3-oxoacyl-[acyl-carrier protein] reductase: bacC_2 (AMEJIAPC_00294), bacC_3 (AMEJIAPC_00583), fabG_3 (AMEJIAPC_02090), bacG (AMEJIAPC_03123), fabG1 (AMEJIAPC_03445), fabG_4 (AMEJIAPC_03497).
3) (3R)-3-Hydroxybutanoyl-[acyl-carrier protein] => But-2-enoyl-[acyl-carrier protein]. (3R)-3-Hydroxybutanoyl-[acyl-carrier protein] <=> But-2-enoyl-[acyl-carrier protein] + H2O (R04428, EC 4.2.1.59). Catalysed by 3-hydroxyacyl-[acyl-carrier protein] dehydratase / trans-2-decenoyl-[acyl-carrier protein] isomerase: fabA_1 (AMEJIAPC_00028), fabA_2 (AMEJIAPC_02283); 3-hydroxyacyl-[acyl-carrier-protein] dehydratase: fabZ (AMEJIAPC_01686).
4) But-2-enoyl-[acyl-carrier protein] => Butyryl-[acp]. Butyryl-[acp] + NAD+ <=> But-2-enoyl-[acyl-carrier protein] + NADH + H+ (R04429, EC 1.3.1.9). Catalysed by enoyl-[acyl-carrier protein] reductase I: fabI (AMEJIAPC_00031). Alternatively: Butyryl-[acp] + NADP+ <=> But-2-enoyl-[acyl-carrier protein] + NADPH + H+ (R04430, EC 1.3.1.10). Catalysed by enoyl-[acyl-carrier protein] reductase I: fabI.
5) Butyryl-[acp] + Malonyl-[acyl-carrier protein] => 3-Oxohexanoyl-[acp]. Butyryl-[acp] + Malonyl-[acyl-carrier protein] <=> 3-Oxohexanoyl-[acp] + CO2 + Acyl-carrier protein (R04952, EC 2.3.1.179). Catalysed by 3-oxoacyl-[acyl-carrier-protein] synthase II: fabF_1, fabB_2.
6) 3-Oxohexanoyl-[acp] => (3R)-3-Hydroxyhexanoyl-[acyl-carrier protein]. (3R)-3-Hydroxyhexanoyl-[acyl-carrier protein] + NADP+ <=> 3-Oxohexanoyl-[acp] + NADPH + H+ (R04953, EC 1.1.1.100). Catalysed by 3-oxoacyl-[acyl-carrier protein] reductase: bacC_2, bacC_3, fabG_3, bacG, fabG1, fabG_4.
7) (3R)-3-Hydroxyhexanoyl-[acyl-carrier protein] => trans-Hex-2-enoyl-[acp]. (3R)-3-Hydroxyhexanoyl-[acyl-carrier protein] <=> trans-Hex-2-enoyl-[acp] + H2O (R04954, EC 4.2.1.59). Catalysed by 3-hydroxyacyl-[acyl-carrier protein] dehydratase / trans-2-decenoyl-[acyl-carrier protein] isomerase: fabA_1, fabA_2; 3-hydroxyacyl-[acyl-carrier-protein] dehydratase: fabZ.
8) trans-Hex-2-enoyl-[acp] => Hexanoyl-[acp]. Hexanoyl-[acp] + NAD+ <=> trans-Hex-2-enoyl-[acp] + NADH + H+ (R04955, EC 1.3.1.9). Catalysed by enoyl-[acyl-carrier protein] reductase I: fabI. Alternatively: Hexanoyl-[acp] + NADP+ <=> trans-Hex-2-enoyl-[acp] + NADPH + H+ (R04956, EC 1.3.1.10). Catalysed by enoyl-[acyl-carrier protein] reductase I: fabI.
9) Hexanoyl-[acp] + Malonyl-[acyl-carrier protein] => 3-Oxooctanoyl-[acp]. Hexanoyl-[acp] + Malonyl-[acyl-carrier protein] <=> 3-Oxooctanoyl-[acp] + CO2 + Acyl-carrier protein (R04957, EC 2.3.1.179). Catalysed by 3-oxoacyl-[acyl-carrier-protein] synthase II: fabF_1, fabB_2.
10) 3-Oxooctanoyl-[acp] => (3R)-3-Hydroxyoctanoyl-[acyl-carrier protein]. (3R)-3-Hydroxyoctanoyl-[acyl-carrier protein] + NADP+ <=> 3-Oxooctanoyl-[acp] + NADPH + H+ (R04536, EC 1.1.1.100). Catalysed by 3-oxoacyl-[acyl-carrier protein] reductase: bacC_2, bacC_3, fabG_3, bacG, fabG1, fabG_4.
11) (3R)-3-Hydroxyoctanoyl-[acyl-carrier protein] => trans-Oct-2-enoyl-[acp]. (3R)-3-Hydroxyoctanoyl-[acyl-carrier protein] <=> trans-Oct-2-enoyl-[acp] + H2O (R04537, EC 4.2.1.59). Catalysed by 3-hydroxyacyl-[acyl-carrier protein] dehydratase / trans-2-decenoyl-[acyl-carrier protein] isomerase: fabA_1, fabA_2; 3-hydroxyacyl-[acyl-carrier-protein] dehydratase: fabZ.
12) trans-Oct-2-enoyl-[acp] => Octanoyl-[acp]. Octanoyl-[acp] + NAD+ <=> trans-Oct-2-enoyl-[acp] + NADH + H+ (R04958, EC 1.3.1.9). Catalysed by enoyl-[acyl-carrier protein] reductase I: fabI. Alternatively: Octanoyl-[acp] + NADP+ <=> trans-Oct-2-enoyl-[acp] + NADPH + H+ (R04959, EC 1.3.1.10). Catalysed by enoyl-[acyl-carrier protein] reductase I: fabI.
13) Octanoyl-[acp] + Malonyl-[acyl-carrier protein] => 3-Oxodecanoyl-[acp]. Octanoyl-[acp] + Malonyl-[acyl-carrier protein] <=> 3-Oxodecanoyl-[acp] + CO2 + Acyl-carrier protein (R04960, EC 2.3.1.179). Catalysed by 3-oxoacyl-[acyl-carrier-protein] synthase II: fabF_1, fabB_2.
14) 3-Oxodecanoyl-[acp] => (3R)-3-Hydroxydecanoyl-[acyl-carrier protein]. (3R)-3-Hydroxydecanoyl-[acyl-carrier protein] + NADP+ <=> 3-Oxodecanoyl-[acp] + NADPH (R04534, EC 1.1.1.100). Catalysed by 3-oxoacyl-[acyl-carrier protein] reductase: bacC_2, bacC_3, fabG_3, bacG, fabG1, fabG_4.
15) (3R)-3-Hydroxydecanoyl-[acyl-carrier protein] => trans-Dec-2-enoyl-[acp]. (3R)-3-Hydroxydecanoyl-[acyl-carrier protein] <=> trans-Dec-2-enoyl-[acp] + H2O (R04535, EC 4.2.1.59). Catalysed by 3-hydroxyacyl-[acyl-carrier protein] dehydratase / trans-2-decenoyl-[acyl-carrier protein] isomerase: fabA_1, fabA_2; 3-hydroxyacyl-[acyl-carrier-protein] dehydratase: fabZ.
16) trans-Dec-2-enoyl-[acp] => Decanoyl-[acp]. Decanoyl-[acp] + NAD+ <=> trans-Dec-2-enoyl-[acp] + NADH + H+ (R04961, EC 1.3.1.9). Catalysed by enoyl-[acyl-carrier protein] reductase I: fabI. Alternatively: Decanoyl-[acp] + NADP+ <=> trans-Dec-2-enoyl-[acp] + NADPH + H+ (R04962, EC 1.3.1.10). Catalysed by enoyl-[acyl-carrier protein] reductase I: fabI.
17) Decanoyl-[acp] + Malonyl-[acyl-carrier protein] => 3-Oxododecanoyl-[acp]. Decanoyl-[acp] + Malonyl-[acyl-carrier protein] <=> 3-Oxododecanoyl-[acp] + CO2 + Acyl-carrier protein (R04963, EC 2.3.1.179). Catalysed by 3-oxoacyl-[acyl-carrier-protein] synthase II: fabF_1, fabB_2.
18) 3-Oxododecanoyl-[acp] => (3R)-3-Hydroxydodecanoyl-[acyl-carrier protein]. (3R)-3-Hydroxydodecanoyl-[acyl-carrier protein] + NADP+ <=> 3-Oxododecanoyl-[acp] + NADPH + H+ (R04964, EC 1.1.1.100). Catalysed by 3-oxoacyl-[acyl-carrier protein] reductase: bacC_2, bacC_3, fabG_3, bacG, fabG1, fabG_4.
19) (3R)-3-Hydroxydodecanoyl-[acyl-carrier protein] => trans-Dodec-2-enoyl-[acp]. (3R)-3-Hydroxydodecanoyl-[acyl-carrier protein] <=> trans-Dodec-2-enoyl-[acp] + H2O (R04965, EC 4.2.1.59). Catalysed by 3-hydroxyacyl-[acyl-carrier protein] dehydratase / trans-2-decenoyl-[acyl-carrier protein] isomerase: fabA_1, fabA_2; 3-hydroxyacyl-[acyl-carrier-protein] dehydratase: fabZ.
20) trans-Dodec-2-enoyl-[acp] => Dodecanoyl-[acyl-carrier protein]. Dodecanoyl-[acyl-carrier protein] + NAD+ <=> trans-Dodec-2-enoyl-[acp] + NADH + H+ (R04724, EC 1.3.1.9). Catalysed by enoyl-[acyl-carrier protein] reductase I: fabI. Alternatively: Dodecanoyl-[acyl-carrier protein] + NADP+ <=> trans-Dodec-2-enoyl-[acp] + NADPH + H+ (R04725, EC 1.3.1.10). Catalysed by enoyl-[acyl-carrier protein] reductase I: fabI.
21) Dodecanoyl-[acyl-carrier protein] + Malonyl-[acyl-carrier protein] => 3-Oxotetradecanoyl-[acp]. Dodecanoyl-[acyl-carrier protein] + Malonyl-[acyl-carrier protein] <=> 3-Oxotetradecanoyl-[acp] + CO2 + Acyl-carrier protein (R04726, EC 2.3.1.179). Catalysed by 3-oxoacyl-[acyl-carrier-protein] synthase II: fabF_1, fabB_2.
22) 3-Oxotetradecanoyl-[acp] => (3R)-3-Hydroxytetradecanoyl-[acyl-carrier protein]. (3R)-3-Hydroxytetradecanoyl-[acyl-carrier protein] + NADP+ <=> 3-Oxotetradecanoyl-[acp] + NADPH + H+ (R04566, EC 1.1.1.100). Catalysed by 3-oxoacyl-[acyl-carrier protein] reductase: bacC_2, bacC_3, fabG_3, bacG, fabG1, fabG_4.
23) (3R)-3-Hydroxytetradecanoyl-[acyl-carrier protein] => trans-Tetradec-2-enoyl-[acp]. (3R)-3-Hydroxytetradecanoyl-[acyl-carrier protein] <=> trans-Tetradec-2-enoyl-[acp] + H2O (R04568, EC 4.2.1.59). Catalysed by 3-hydroxyacyl-[acyl-carrier protein] dehydratase / trans-2-decenoyl-[acyl-carrier protein] isomerase: fabA_1, fabA_2; 3-hydroxyacyl-[acyl-carrier-protein] dehydratase: fabZ.
24) trans-Tetradec-2-enoyl-[acp] => Tetradecanoyl-[acp]. Tetradecanoyl-[acp] + NAD+ <=> trans-Tetradec-2-enoyl-[acp] + NADH + H+ (R04966, EC 1.3.1.9). Catalysed by enoyl-[acyl-carrier protein] reductase I: fabI. Alternatively: Tetradecanoyl-[acp] + NADP+ <=> trans-Tetradec-2-enoyl-[acp] + NADPH + H+ (R04967, EC 1.3.1.10). Catalysed by enoyl-[acyl-carrier protein] reductase I: fabI.
25) Tetradecanoyl-[acp] + Malonyl-[acyl-carrier protein] => 3-Oxohexadecanoyl-[acp]. Tetradecanoyl-[acp] + Malonyl-[acyl-carrier protein] <=> 3-Oxohexadecanoyl-[acp] + CO2 + Acyl-carrier protein (R04968, EC 2.3.1.179). Catalysed by 3-oxoacyl-[acyl-carrier-protein] synthase II: fabF_1, fabB_2.
26) 3-Oxohexadecanoyl-[acp] => (3R)-3-Hydroxypalmitoyl-[acyl-carrier protein]. (3R)-3-Hydroxypalmitoyl-[acyl-carrier protein] + NADP+ <=> 3-Oxohexadecanoyl-[acp] + NADPH + H+ (R04543, EC 1.1.1.100). Catalysed by 3-oxoacyl-[acyl-carrier protein] reductase: bacC_2, bacC_3, fabG_3, bacG, fabG1, fabG_4.
27) (3R)-3-Hydroxypalmitoyl-[acyl-carrier protein] => trans-Hexadec-2-enoyl-[acp]. (3R)-3-Hydroxypalmitoyl-[acyl-carrier protein] <=> trans-Hexadec-2-enoyl-[acp] + H2O (R04544, EC 4.2.1.59). Catalysed by 3-hydroxyacyl-[acyl-carrier protein] dehydratase / trans-2-decenoyl-[acyl-carrier protein] isomerase: fabA_1, fabA_2; 3-hydroxyacyl-[acyl-carrier-protein] dehydratase: fabZ.
28) trans-Hexadec-2-enoyl-[acp] => Hexadecanoyl-[acp]. Hexadecanoyl-[acp] + NAD+ <=> trans-Hexadec-2-enoyl-[acp] + NADH + H+ (R04969, EC 1.3.1.9). Catalysed by enoyl-[acyl-carrier protein] reductase I: fabI. Alternatively: Hexadecanoyl-[acp] + NADP+ <=> trans-Hexadec-2-enoyl-[acp] + NADPH + H+ (R04970, EC 1.3.1.10). Catalysed by enoyl-[acyl-carrier protein] reductase I: fabI.

Reaction sequence 2 (genes listed for only part of it):
1) Palmitoyl-CoA => trans-Hexadec-2-enoyl-CoA. Palmitoyl-CoA + FAD <=> trans-Hexadec-2-enoyl-CoA + FADH2 (R01279, EC 1.3.8.7, 1.3.8.8). Catalysed by acyl-CoA dehydrogenase: mmgC_2 (AMEJIAPC_03264); long-chain-acyl-CoA dehydrogenase: acrC_2 (AMEJIAPC_04226).
2) trans-Hexadec-2-enoyl-CoA <=> (S)-3-Hydroxyhexadecanoyl-CoA. Reaction R04738.
3) (S)-3-Hydroxyhexadecanoyl-CoA <=> 3-Oxopalmitoyl-CoA. (S)-3-Hydroxyhexadecanoyl-CoA + NAD+ <=> 3-Oxopalmitoyl-CoA + NADH + H+ (R04737, EC 1.1.1.35). Catalysed by 3-hydroxyacyl-CoA dehydrogenase: fadJ (AMEJIAPC_00971).
4) 3-Oxopalmitoyl-CoA <=> Tetradecanoyl-CoA + Acetyl-CoA. Tetradecanoyl-CoA + Acetyl-CoA <=> CoA + 3-Oxopalmitoyl-CoA (R03991, EC 2.3.1.16). Catalysed by acetyl-CoA acyltransferase: fadA_1 (AMEJIAPC_00153), fadA5 (AMEJIAPC_01272), fadA_2 (AMEJIAPC_02689), fadA_3 (AMEJIAPC_03661).
5) Tetradecanoyl-CoA => trans-Tetradec-2-enoyl-CoA. Tetradecanoyl-CoA + FAD <=> trans-Tetradec-2-enoyl-CoA + FADH2 (R03990, EC 1.3.8.7, 1.3.8.8). Catalysed by acyl-CoA dehydrogenase: mmgC_2; long-chain-acyl-CoA dehydrogenase: acrC_2.
6) trans-Tetradec-2-enoyl-CoA <=> (S)-3-Hydroxytetradecanoyl-CoA. Reaction R04740.
7) (S)-3-Hydroxytetradecanoyl-CoA <=> 3-Oxotetradecanoyl-CoA. (S)-3-Hydroxytetradecanoyl-CoA + NAD+ <=> 3-Oxotetradecanoyl-CoA + NADH (R04739, EC 1.1.1.35). Catalysed by 3-hydroxyacyl-CoA dehydrogenase: fadJ.
8) 3-Oxotetradecanoyl-CoA <=> Lauroyl-CoA + Acetyl-CoA. Lauroyl-CoA + Acetyl-CoA <=> CoA + 3-Oxotetradecanoyl-CoA (R03858, EC 2.3.1.16). Catalysed by acetyl-CoA acyltransferase: fadA_1, fadA5, fadA_2, fadA_3.
9) Lauroyl-CoA => 2-trans-Dodecenoyl-CoA. Lauroyl-CoA + FAD <=> 2-trans-Dodecenoyl-CoA + FADH2 (R03857, EC 1.3.8.7, 1.3.8.8). Catalysed by acyl-CoA dehydrogenase: mmgC_2; long-chain-acyl-CoA dehydrogenase: acrC_2.
10) 2-trans-Dodecenoyl-CoA <=> (S)-3-Hydroxydodecanoyl-CoA. Reaction R04170.
11) (S)-3-Hydroxydodecanoyl-CoA <=> 3-Oxododecanoyl-CoA. (S)-3-Hydroxydodecanoyl-CoA + NAD+ <=> 3-Oxododecanoyl-CoA + NADH + H+ (R04741, EC 1.1.1.35). Catalysed by 3-hydroxyacyl-CoA dehydrogenase: fadJ.
12) 3-Oxododecanoyl-CoA <=> Decanoyl-CoA + Acetyl-CoA. Decanoyl-CoA + Acetyl-CoA <=> CoA + 3-Oxododecanoyl-CoA (R04742, EC 2.3.1.16). Catalysed by acetyl-CoA acyltransferase: fadA_1, fadA5, fadA_2, fadA_3.
13) Decanoyl-CoA => trans-Dec-2-enoyl-CoA. Decanoyl-CoA + FAD <=> trans-Dec-2-enoyl-CoA + FADH2 (R04754, EC 1.3.8.7, 1.3.8.8). Catalysed by acyl-CoA dehydrogenase: mmgC_2; long-chain-acyl-CoA dehydrogenase: acrC_2.
14) trans-Dec-2-enoyl-CoA <=> (S)-Hydroxydecanoyl-CoA. Reaction R04744.
15) (S)-Hydroxydecanoyl-CoA <=> 3-Oxodecanoyl-CoA. (S)-Hydroxydecanoyl-CoA + NAD+ <=> 3-Oxodecanoyl-CoA + NADH + H+ (R04743, EC 1.1.1.35). Catalysed by 3-hydroxyacyl-CoA dehydrogenase: fadJ.
16) 3-Oxodecanoyl-CoA <=> Octanoyl-CoA + Acetyl-CoA. Octanoyl-CoA + Acetyl-CoA <=> CoA + 3-Oxodecanoyl-CoA (R03778, EC 2.3.1.16). Catalysed by acetyl-CoA acyltransferase: fadA_1, fadA5, fadA_2, fadA_3.
17) Octanoyl-CoA => trans-Oct-2-enoyl-CoA. Octanoyl-CoA + FAD <=> trans-Oct-2-enoyl-CoA + FADH2 (R03777, EC 1.3.8.7, 1.3.8.8). Catalysed by acyl-CoA dehydrogenase: mmgC_2; long-chain-acyl-CoA dehydrogenase: acrC_2.
18) trans-Oct-2-enoyl-CoA <=> (S)-3-Hydroxyoctanoyl-CoA. Reaction R04746.
19) (S)-3-Hydroxyoctanoyl-CoA <=> 3-Oxooctanoyl-CoA. (S)-3-Hydroxyoctanoyl-CoA + NAD+ <=> 3-Oxooctanoyl-CoA + NADH + H+ (R04745, EC 1.1.1.35). Catalysed by 3-hydroxyacyl-CoA dehydrogenase: fadJ.
20) 3-Oxooctanoyl-CoA <=> Hexanoyl-CoA + Acetyl-CoA. Hexanoyl-CoA + Acetyl-CoA <=> CoA + 3-Oxooctanoyl-CoA (R04747, EC 2.3.1.16). Catalysed by acetyl-CoA acyltransferase: fadA_1, fadA5, fadA_2, fadA_3.
21) Hexanoyl-CoA => trans-Hex-2-enoyl-CoA. Hexanoyl-CoA + FAD <=> trans-Hex-2-enoyl-CoA + FADH2 (R04751, EC 1.3.8.7, 1.3.8.8). Catalysed by acyl-CoA dehydrogenase: mmgC_2; long-chain-acyl-CoA dehydrogenase: acrC_2.
22) trans-Hex-2-enoyl-CoA <=> (S)-Hydroxyhexanoyl-CoA. Reaction R04749.
23) (S)-Hydroxyhexanoyl-CoA <=> 3-Oxohexanoyl-CoA. (S)-Hydroxyhexanoyl-CoA + NAD+ <=> 3-Oxohexanoyl-CoA + NADH + H+ (R04748, EC 1.1.1.35). Catalysed by 3-hydroxyacyl-CoA dehydrogenase: fadJ.
24) 3-Oxohexanoyl-CoA <=> Butanoyl-CoA + Acetyl-CoA. Acetyl-CoA + Butanoyl-CoA <=> CoA + 3-Oxohexanoyl-CoA (R01177, EC 2.3.1.16, 2.3.1.9). Catalysed by acetyl-CoA C-acetyltransferase: phaA_1 (AMEJIAPC_01170), fadA_4 (AMEJIAPC_03786); acetyl-CoA acyltransferase: fadA_1, fadA5, fadA_2, fadA_3.
25) Butanoyl-CoA <=> Crotonoyl-CoA. Butanoyl-CoA + FAD <=> FADH2 + Crotonoyl-CoA (R01175, EC 1.3.8.7). Catalysed by acyl-CoA dehydrogenase: mmgC_2.
26) Crotonoyl-CoA <=> (S)-3-Hydroxybutanoyl-CoA. Reaction R03026.
27) (S)-3-Hydroxybutanoyl-CoA <=> Acetoacetyl-CoA. (S)-3-Hydroxybutanoyl-CoA + NAD+ <=> Acetoacetyl-CoA + NADH + H+ (R01975, EC 1.1.1.35). Catalysed by 3-hydroxyacyl-CoA dehydrogenase: fadJ.
28) Acetoacetyl-CoA <=> Acetyl-CoA. 2 Acetyl-CoA <=> CoA + Acetoacetyl-CoA (R00238, EC 2.3.1.16, 2.3.1.9). Catalysed by acetyl-CoA C-acetyltransferase: phaA_1, fadA_4; acetyl-CoA acyltransferase: fadA_1, fadA5, fadA_2, fadA_3.

Reaction sequence 3 (genes listed for only part of it):
1) Acetyl-CoA => Malonyl-CoA. ATP + Acetyl-CoA + HCO3- <=> ADP + Orthophosphate + Malonyl-CoA (R00742, EC 6.4.1.2). Catalysed by acetyl-CoA carboxylase, biotin carboxylase subunit: accC (AMEJIAPC_02132); acetyl-CoA carboxylase carboxyl transferase subunit beta: accD (AMEJIAPC_00246); acetyl-CoA carboxylase biotin carboxyl carrier protein: accB (AMEJIAPC_02133).
2) Malonyl-CoA => Malonyl-[acyl-carrier protein]. Malonyl-CoA + Acyl-carrier protein <=> CoA + Malonyl-[acyl-carrier protein] (R01626, EC 2.3.1.39). Catalysed by [acyl-carrier-protein] S-malonyltransferase: fabD (AMEJIAPC_02089).
3) From the substrate of step 1: Acetyl-CoA => Acetyl-[acyl-carrier protein]. Reaction R01624.
4) Acetyl-[acyl-carrier protein] + Malonyl-[acyl-carrier protein] => Acetoacetyl-[acp]. Reaction R04355 (fabF_1, fabB_2), as in step 1 of reaction sequence 1.
- Alternative to steps 3-4: Acetyl-CoA + Malonyl-[acyl-carrier protein] => Acetoacetyl-[acp]. Acetyl-CoA + Malonyl-[acyl-carrier protein] <=> Acetoacetyl-[acp] + CoA + CO2 (R10707, EC 2.3.1.180). Catalysed by 3-oxoacyl-[acyl-carrier-protein] synthase III: fabH (AMEJIAPC_02501), nphT7_1 (AMEJIAPC_02808), nphT7_2 (AMEJIAPC_03849).

Further reactions:
- Hexadecanoic acid => Palmitoyl-CoA. ATP + Hexadecanoic acid + CoA <=> AMP + Palmitoyl-CoA + Diphosphate (R01280, EC 6.2.1.3). Catalysed by long-chain-fatty-acid---CoA ligase: lcfB_1 (AMEJIAPC_00523), lcfB_3 (AMEJIAPC_01244).
- Hexadecanoyl-[acp] => 3-Oxostearoyl-[acp]. Hexadecanoyl-[acp] + Malonyl-[acyl-carrier protein] <=> 3-Oxostearoyl-[acp] + Acyl-carrier protein + CO2 (R07762, EC 2.3.1.179). Catalysed by 3-oxoacyl-[acyl-carrier-protein] synthase II: fabF_1, fabB_2.
- 3-Oxostearoyl-[acp] => (3R)-3-Hydroxyoctadecanoyl-[acyl-carrier protein]. 3-Oxostearoyl-[acp] + NADPH + H+ <=> (3R)-3-Hydroxyoctadecanoyl-[acyl-carrier protein] + NADP+ (R07763, EC 1.1.1.100). Catalysed by 3-oxoacyl-[acyl-carrier protein] reductase: bacC_2, bacC_3, fabG_3, bacG, fabG1, fabG_4.
- (3R)-3-Hydroxyoctadecanoyl-[acyl-carrier protein] => (2E)-Octadecenoyl-[acp]. (3R)-3-Hydroxyoctadecanoyl-[acyl-carrier protein] <=> (2E)-Octadecenoyl-[acp] + H2O (R07764, EC 2.3.1.-, 4.2.1.-). Catalysed by 3-hydroxyacyl-[acyl-carrier-protein] dehydratase: fabZ.
- (2E)-Octadecenoyl-[acp] => Octadecanoyl-[acyl-carrier protein]. (2E)-Octadecenoyl-[acp] + NADH + H+ <=> Octadecanoyl-[acyl-carrier protein] + NAD+ (R07765, EC 1.3.1.9). Catalysed by enoyl-[acyl-carrier protein] reductase I: fabI.

This pathway is Fatty acid metabolism - Caulobacter sp. NIBR1757.
KEGG pathway caub01212
Class: Pathway map

Modules complete in this genome:
- beta-Oxidation, acyl-CoA synthesis (M00086)
- Fatty acid biosynthesis, elongation (M00083)
